One subsystem of Achromobacter xylosoxidans JMCD_G1432 (cristalzucsd/Achromobacter_xylosoxidans), a genome-scale metabolic model of Achromobacter xylosoxidans: 260 reactions and 219 genes (part 1 of 2).
The model file names no subsystems; reactions are grouped by the subsystem or pathway that their identifiers have in BiGG, VMH, KEGG or MetaCyc, so a group may be only a fragment of its pathway.

- Phosphoenolpyruvate [cytoplasm] + Sucrose [periplasm] => Pyruvate [cytoplasm] + Sucrose 6-phosphate [cytoplasm]. Sucrose transport via PEP:Pyr  (periplasm), encoded by fig|222.466.peg.4682.
- Pyruvate [periplasm] + H+ [periplasm] <=> H+ [cytoplasm] + Pyruvate [cytoplasm]. Pyruvate reversible transport via proton symport (periplasm), no gene assigned.
- ATP [cytoplasm] + H2O [cytoplasm] + Taurine [periplasm] => H+ [cytoplasm] + ADP [cytoplasm] + Phosphate [cytoplasm] + Taurine [cytoplasm]. Taurine transport via ABC system (periplasm) (EC 3.6.3.36), encoded by fig|222.466.peg.4618 or fig|222.466.peg.4620 or fig|222.466.peg.3527 or fig|222.466.peg.4840 or fig|222.466.peg.4839.
- H+ [periplasm] + 2-Oxoglutarate [periplasm] <=> 2-Oxoglutarate [cytoplasm] + H+ [cytoplasm]. 2-oxoglutarate reversible transport via symport (periplasm), encoded by fig|222.466.peg.3673 or fig|222.466.peg.3673 or fig|222.466.peg.1279.
- H+ [periplasm] + D-Xylose [periplasm] => H+ [cytoplasm] + D-Xylose [cytoplasm]. D-xylose transport in via proton symport (periplasm), encoded by fig|222.466.peg.4369.
- Phosphoenolpyruvate [cytoplasm] + Trehalose [periplasm] => Alpha,alpha'-Trehalose 6-phosphate [cytoplasm] + Pyruvate [cytoplasm]. Trehalose transport via PEP:Pyr PTS (periplasm) (EC 2.7.1.69), encoded by fig|222.466.peg.5313.
- L-Valine [periplasm] + ATP [cytoplasm] + H2O [cytoplasm] => H+ [cytoplasm] + ADP [cytoplasm] + Phosphate [cytoplasm] + L-Valine [cytoplasm]. L-valine transport via ABC system (periplasm), encoded by (fig|222.466.peg.6370 or fig|222.466.peg.5089 or fig|222.466.peg.5090 or fig|222.466.peg.5200 or fig|222.466.peg.3778 or fig|222.466.peg.1587 or fig|222.466.peg.1543) and (fig|222.466.peg.5091 or fig|222.466.peg.5201 or fig|222.466.peg.3777 or fig|222.466.peg.2801 or fig|222.466.peg.1588 or fig|222.466.peg.1544) and (fig|222.466.peg.5092 or fig|222.466.peg.3776 or fig|222.466.peg.1589) and (fig|222.466.peg.5094 or fig|222.466.peg.3775 or fig|222.466.peg.1590) and (fig|222.466.peg.5095 or fig|222.466.peg.5111).
- ATP [cytoplasm] + D-Xylose [periplasm] + H2O [cytoplasm] => H+ [cytoplasm] + ADP [cytoplasm] + Phosphate [cytoplasm] + D-Xylose [cytoplasm]. D-xylose transport via ABC system (periplasm), encoded by fig|222.466.peg.2821 and fig|222.466.peg.2820 and fig|222.466.peg.2819.
- H+ [periplasm] + L-Xylulose [periplasm] => H+ [cytoplasm] + L-Xylulose [cytoplasm]. L-xylulose transport in via proton symport (periplasm), encoded by fig|222.466.peg.1977 and fig|222.466.peg.5930 and fig|222.466.peg.5931.
- H+ [periplasm] + Acetoacetate [periplasm] <=> H+ [cytoplasm] + Acetoacetate [cytoplasm]. Acetoacetate transport via proton symport  (periplasm), encoded by fig|222.466.peg.1564.
- Phosphoenolpyruvate [cytoplasm] + N-Acetyl-D-mannosamine [periplasm] => N-Acetyl-D-mannosamine 6-phosphate [cytoplasm] + Pyruvate [cytoplasm]. N-acetyl-D-mannosamine transport via PTS  (periplasm), no gene assigned.
- Sodium [periplasm] + Acetate [periplasm] => Acetate [cytoplasm] + Sodium [cytoplasm]. Na+/Acetate symport (periplasm), encoded by fig|222.466.peg.7090.
- H+ [periplasm] + Acetate [periplasm] <=> Acetate [cytoplasm] + H+ [cytoplasm]. Acetate reversible transport via proton symport (periplasm), encoded by fig|222.466.peg.2652.
- H+ [periplasm] + Adenine [periplasm] <=> H+ [cytoplasm] + Adenine [cytoplasm]. Adenine transport via proton symport (reversible) (periplasm), encoded by fig|222.466.peg.1669 or fig|222.466.peg.5247 or fig|222.466.peg.5247.
- CO2 [periplasm] <=> CO2 [cytoplasm]. CO2 transporter via diffusion (periplasm), spontaneous (no gene).
- ATP [cytoplasm] + H2O [cytoplasm] + L-Alanine [periplasm] => H+ [cytoplasm] + ADP [cytoplasm] + Phosphate [cytoplasm] + L-Alanine [cytoplasm]. L-alanine transport via ABC system (periplasm), encoded by (fig|222.466.peg.6370 or fig|222.466.peg.5089 or fig|222.466.peg.5090 or fig|222.466.peg.5200 or fig|222.466.peg.3778 or fig|222.466.peg.1587 or fig|222.466.peg.1543) and (fig|222.466.peg.5091 or fig|222.466.peg.5201 or fig|222.466.peg.3777 or fig|222.466.peg.2801 or fig|222.466.peg.1588 or fig|222.466.peg.1544) and (fig|222.466.peg.5092 or fig|222.466.peg.3776 or fig|222.466.peg.1589) and (fig|222.466.peg.5094 or fig|222.466.peg.3775 or fig|222.466.peg.1590) and (fig|222.466.peg.5095 or fig|222.466.peg.5111).
- D-Allose [periplasm] + ATP [cytoplasm] + H2O [cytoplasm] => H+ [cytoplasm] + D-Allose [cytoplasm] + ADP [cytoplasm] + Phosphate [cytoplasm]. D-allose transport via ABC system (periplasm), encoded by fig|222.466.peg.2820.
- Phosphoenolpyruvate [cytoplasm] + L-Ascorbate [periplasm] => L-ascorbate-6-phosphate [cytoplasm] + Pyruvate [cytoplasm]. L-ascorbate transport via PEP:Pyr PTS (periplasm), encoded by fig|222.466.peg.5901.
- ATP [cytoplasm] + L-Aspartate [periplasm] + H2O [cytoplasm] => H+ [cytoplasm] + L-Aspartate [cytoplasm] + ADP [cytoplasm] + Phosphate [cytoplasm]. L-aspartate transport via ABC system (periplasm) (EC 3.6.3.21), encoded by (fig|222.466.peg.992 or fig|222.466.peg.356) and (fig|222.466.peg.994 or fig|222.466.peg.358 or fig|222.466.peg.4703 or fig|222.466.peg.2607 or fig|222.466.peg.1663 or fig|222.466.peg.1426) and (fig|222.466.peg.993 or fig|222.466.peg.357 or fig|222.466.peg.252 or fig|222.466.peg.4861) and fig|222.466.peg.991.
- L-Aspartate [periplasm] <=> L-Aspartate [cytoplasm]. L-aspartate uptake via facillitated diffusion, encoded by fig|222.466.peg.2799.
- H+ [periplasm] + L-Aspartate [periplasm] => H+ [cytoplasm] + L-Aspartate [cytoplasm]. L-aspartate transport in via proton symport (periplasm), encoded by fig|222.466.peg.6182.
- Guanine [periplasm] <=> Guanine [cytoplasm]. Guanine transport via diffusion (periplasm), encoded by fig|222.466.peg.5247.
- 2 H+ [periplasm] + L-Aspartate [periplasm] => 2 H+ [cytoplasm] + L-Aspartate [cytoplasm]. Aspartate transport via proton symport (2 H) (periplasm), encoded by fig|222.466.peg.6182.
- Hypoxanthine [periplasm] <=> Hypoxanthine [cytoplasm]. Hypoxanthine transport (periplasm), encoded by fig|222.466.peg.5247.
- Nicotinate [periplasm] => Nicotinate [cytoplasm]. Nicotinic acid uptake (periplasm), no gene assigned.
- Gamma-butyrobetaine [cytoplasm] + L-Carnitine [periplasm] => Gamma-butyrobetaine [periplasm] + L-Carnitine [cytoplasm]. Carnitine/butyrobetaine antiporter (periplasm), encoded by fig|222.466.peg.6899.
- Deoxyinosine [periplasm] + H+ [periplasm] => H+ [cytoplasm] + Deoxyinosine [cytoplasm]. Deoxyinosine transport in via proton symport (periplasm), encoded by fig|222.466.peg.3605.
- H+ [periplasm] + Deoxyuridine [periplasm] => Deoxyuridine [cytoplasm] + H+ [cytoplasm]. Deoxyuridine transport in via proton symport (periplasm), encoded by fig|222.466.peg.3659.
- Phosphoenolpyruvate [cytoplasm] + D-Fructose [periplasm] => D-Fructose 1-phosphate [cytoplasm] + Pyruvate [cytoplasm]. D-fructose transport via PEP:Pyr PTS (periplasm), encoded by fig|222.466.peg.5901 and fig|222.466.peg.5902.
- H+ [periplasm] + D-Galactarate [periplasm] <=> H+ [cytoplasm] + D-Galactarate [cytoplasm]. D-galactarte transport via proton symport, reversible (periplasm), encoded by fig|222.466.peg.1677.
- Fumarate [periplasm] + 2 H+ [periplasm] => 2 H+ [cytoplasm] + Fumarate [cytoplasm]. Fumarate transport via proton symport (2 H) (periplasm), encoded by fig|222.466.peg.6182.
- Fumarate [periplasm] <=> Fumarate [cytoplasm]. Fumarate transport via diffusion in (periplasm), encoded by fig|222.466.peg.2799.
- Fumarate [periplasm] + Succinate [cytoplasm] <=> Succinate [periplasm] + Fumarate [cytoplasm]. Succinate:fumarate antiporter (periplasm), no gene assigned.
- 2 H+ [periplasm] + Succinate [periplasm] => 2 H+ [cytoplasm] + Succinate [cytoplasm]. Succinate transport via proton symport (2 H) (periplasm), encoded by fig|222.466.peg.6182 or fig|222.466.peg.2592.
- L-tartrate [periplasm] + Succinate [cytoplasm] <=> L-tartrate [cytoplasm] + Succinate [periplasm]. Tartrate/succinate antiporter (periplasm), encoded by fig|222.466.peg.1377.
- L-Malate [periplasm] + Succinate [cytoplasm] <=> Succinate [periplasm] + L-Malate [cytoplasm]. Succinate:malate antiporter (periplasm), no gene assigned.
- Succinate [periplasm] <=> Succinate [cytoplasm]. Succinate transport via diffusion in (periplasm), encoded by fig|222.466.peg.2799.
- Citrate [periplasm] + Succinate [cytoplasm] => Succinate [periplasm] + Citrate [cytoplasm]. Citrate transport via succinate antiport (periplasm), encoded by fig|222.466.peg.1377.
- H+ [periplasm] + Cytosine [periplasm] => H+ [cytoplasm] + Cytosine [cytoplasm]. Cytosine transport in via proton symport (periplasm), no gene assigned.
- Acetaldehyde [periplasm] <=> Acetaldehyde [cytoplasm]. Acetaldehyde reversible transport (periplasm), spontaneous (no gene).
- H+ [periplasm] + 2-Dehydro-3-deoxy-D-gluconate [periplasm] <=> 2-Dehydro-3-deoxy-D-gluconate [cytoplasm] + H+ [cytoplasm]. 2-dehydro-3-deoxy-D-gluconate transport via proton symport, reversible (periplasm), encoded by fig|222.466.peg.3200.
- ATP [cytoplasm] + Butanesulfonate [periplasm] + H2O [cytoplasm] => H+ [cytoplasm] + ADP [cytoplasm] + Phosphate [cytoplasm] + Butanesulfonate [cytoplasm]. Butanesulfonate transport via ABC system (periplasm), encoded by (fig|222.466.peg.580 and fig|222.466.peg.586 and fig|222.466.peg.589) or (fig|222.466.peg.4618 and fig|222.466.peg.4620 and (fig|222.466.peg.4619 or fig|222.466.peg.4619)).
- H+ [periplasm] + Butyrate (n-C4:0) [periplasm] <=> H+ [cytoplasm] + Butyrate (n-C4:0) [cytoplasm]. Butyrate transport via proton symport, reversible (periplasm), encoded by fig|222.466.peg.1564.
- H+ [periplasm] + Enterochelin [cytoplasm] => H+ [cytoplasm] + Enterochelin [periplasm]. Enterochelin transport (secretion), encoded by fig|222.466.peg.859.
- ATP [cytoplasm] + Sulfoacetate [periplasm] + H2O [cytoplasm] => H+ [cytoplasm] + Sulfoacetate [cytoplasm] + ADP [cytoplasm] + Phosphate [cytoplasm]. Sulfoacetate transport via ABC system (periplasm), encoded by (fig|222.466.peg.580 and fig|222.466.peg.586 and fig|222.466.peg.589) or fig|222.466.peg.4840 or fig|222.466.peg.4839.
- ATP [cytoplasm] + H2O [cytoplasm] + Protoheme [cytoplasm] => H+ [cytoplasm] + Protoheme [periplasm] + ADP [cytoplasm] + Phosphate [cytoplasm]. Protoheme transport via ABC system (periplasm) (EC 3.6.3.41), encoded by (fig|222.466.peg.5728 or fig|222.466.peg.5726) and fig|222.466.peg.5724 and fig|222.466.peg.5725 and fig|222.466.peg.5726.
- L-Carnitine [periplasm] + D-Carnitine [cytoplasm] => D-Carnitine [periplasm] + L-Carnitine [cytoplasm]. L-carnitine/D-carnitine antiporter (periplasm), encoded by fig|222.466.peg.6899.
- H+ [periplasm] + Phenylacetaldehyde [periplasm] <=> H+ [cytoplasm] + Phenylacetaldehyde [cytoplasm]. Phenylacetaldehyde reversible transport via proton symport (periplasm), no gene assigned.
- Isethionic acid [periplasm] + ATP [cytoplasm] + H2O [cytoplasm] => H+ [cytoplasm] + ADP [cytoplasm] + Phosphate [cytoplasm] + Isethionic acid [cytoplasm]. Isethionate transport via ABC system (periplasm), encoded by (fig|222.466.peg.4618 and fig|222.466.peg.4620 and (fig|222.466.peg.4619 or fig|222.466.peg.4619)) or (fig|222.466.peg.580 and fig|222.466.peg.586 and fig|222.466.peg.589) or fig|222.466.peg.4840.
- Sodium [periplasm] + Myo-Inositol [periplasm] => Myo-Inositol [cytoplasm] + Sodium [cytoplasm]. Na+/myo-inositol symporter (periplasm), no gene assigned.
- ATP [cytoplasm] + H2O [cytoplasm] + Methanesulfonate [periplasm] => H+ [cytoplasm] + ADP [cytoplasm] + Phosphate [cytoplasm] + Methanesulfonate [cytoplasm]. Methanesulfonate transport via ABC system (periplasm), encoded by (fig|222.466.peg.580 and fig|222.466.peg.586 and fig|222.466.peg.589) or fig|222.466.peg.4839 or fig|222.466.peg.4840.
- Formaldehyde [periplasm] <=> Formaldehyde [cytoplasm]. Formaldehyde transport via diffusion (periplasm), spontaneous (no gene).
- H+ [periplasm] + Shikimate [periplasm] => H+ [cytoplasm] + Shikimate [cytoplasm]. Shikimate transport in via proton symport (periplasm), encoded by fig|222.466.peg.5661.
- H+ [periplasm] + L-Lactate [periplasm] <=> H+ [cytoplasm] + L-Lactate [cytoplasm]. L-lactate reversible transport via proton symport (periplasm), no gene assigned.
- 2 H+ [periplasm] + L-Malate [periplasm] => 2 H+ [cytoplasm] + L-Malate [cytoplasm]. Malate transport via proton symport (2 H) (periplasm), encoded by fig|222.466.peg.6182.
- 3 H+ [periplasm] + L-Malate [periplasm] => 3 H+ [cytoplasm] + L-Malate [cytoplasm]. Malate transport via proton symport (3 H) (periplasm), encoded by fig|222.466.peg.7199 or fig|222.466.peg.1304 or fig|222.466.peg.7159 or fig|222.466.peg.812 or fig|222.466.peg.4580.
- ATP [cytoplasm] + H2O [cytoplasm] + Coprogen [periplasm] => H+ [cytoplasm] + ADP [cytoplasm] + Phosphate [cytoplasm] + Coprogen [cytoplasm]. Coprogen transport via ABC system (periplasm), encoded by fig|222.466.peg.2390 and fig|222.466.peg.4791.
- Phosphoenolpyruvate [cytoplasm] + 2(alpha-D-Mannosyl)-D-glycerate [periplasm] => 2(alpha-D-Mannosyl-6-phosphate)-D-glycerate [cytoplasm] + Pyruvate [cytoplasm]. 2-O-alpha-mannosyl-D-glycerate transport via PEP:Pyr PTS (periplasm), encoded by fig|222.466.peg.1396 and fig|222.466.peg.5901.
- Phosphoenolpyruvate [cytoplasm] + D-Mannitol [periplasm] => D-Mannitol 1-phosphate [cytoplasm] + Pyruvate [cytoplasm]. Mannitol transport via PEP:Pyr PTS (periplasm), encoded by fig|222.466.peg.5901.
- NMN [periplasm] => NMN [cytoplasm]. NMN permease (periplasm), encoded by fig|222.466.peg.5777 or fig|222.466.peg.6506.
- (R)-Pantothenate [periplasm] + Sodium [periplasm] => (R)-Pantothenate [cytoplasm] + Sodium [cytoplasm]. Pantothenate sodium symporter (periplasm), no gene assigned.
- ATP [cytoplasm] + H2O [cytoplasm] + D-Methionine [periplasm] => H+ [cytoplasm] + D-Methionine [cytoplasm] + ADP [cytoplasm] + Phosphate [cytoplasm]. D-methionine transport via ABC system (periplasm), encoded by ((fig|222.466.peg.591 or fig|222.466.peg.581 or fig|222.466.peg.7407 or fig|222.466.peg.5070 or fig|222.466.peg.3582 or fig|222.466.peg.1523 or fig|222.466.peg.1381) and (fig|222.466.peg.583 or fig|222.466.peg.7409 or fig|222.466.peg.7409)) or fig|222.466.peg.582 or fig|222.466.peg.7408 or fig|222.466.peg.3584.
- H+ [periplasm] + L-Idonate [periplasm] <=> H+ [cytoplasm] + L-Idonate [cytoplasm]. L-idonate transport via proton symport, reversible (periplasm) (EC 3.6.3), encoded by fig|222.466.peg.790.
- ATP [cytoplasm] + L-Isoleucine [periplasm] + H2O [cytoplasm] => H+ [cytoplasm] + ADP [cytoplasm] + Phosphate [cytoplasm] + L-Isoleucine [cytoplasm]. L-isoleucine transport via ABC system (periplasm), encoded by (fig|222.466.peg.6370 or fig|222.466.peg.5089 or fig|222.466.peg.5090 or fig|222.466.peg.5200 or fig|222.466.peg.3778 or fig|222.466.peg.1587 or fig|222.466.peg.1543) and (fig|222.466.peg.5091 or fig|222.466.peg.5201 or fig|222.466.peg.3777 or fig|222.466.peg.2801 or fig|222.466.peg.1588 or fig|222.466.peg.1544) and (fig|222.466.peg.5092 or fig|222.466.peg.3776 or fig|222.466.peg.1589) and (fig|222.466.peg.5094 or fig|222.466.peg.3775 or fig|222.466.peg.1590) and (fig|222.466.peg.5095 or fig|222.466.peg.5111).
- H+ [cytoplasm] + Indole [cytoplasm] => H+ [periplasm] + Indole [periplasm]. Indole transport via proton symport, irreversible (periplasm), encoded by fig|222.466.peg.5529 and fig|222.466.peg.5530 and fig|222.466.peg.393.
- ATP [cytoplasm] + L-Proline [periplasm] + H2O [cytoplasm] => H+ [cytoplasm] + ADP [cytoplasm] + Phosphate [cytoplasm] + L-Proline [cytoplasm]. L-proline transport via ABC system (periplasm), encoded by fig|222.466.peg.2812 and fig|222.466.peg.2811.
- Sodium [periplasm] + L-Proline [periplasm] => L-Proline [cytoplasm] + Sodium [cytoplasm]. Na+/Proline-L symporter (periplasm), encoded by fig|222.466.peg.662.
- Putrescine [periplasm] + ATP [cytoplasm] + H2O [cytoplasm] => H+ [cytoplasm] + ADP [cytoplasm] + Phosphate [cytoplasm] + Putrescine [cytoplasm]. Putrescine transport via ABC system (periplasm) (EC 3.6.3.31), encoded by fig|222.466.peg.2755 and (fig|222.466.peg.2754 or fig|222.466.peg.5223) and fig|222.466.peg.2751 and fig|222.466.peg.2752.
- Putrescine [periplasm] + Ornithine [cytoplasm] <=> Ornithine [periplasm] + Putrescine [cytoplasm]. Putrescine/ornithine antiporter (periplasm), encoded by fig|222.466.peg.7292.
- ATP [cytoplasm] + Ornithine [periplasm] + H2O [cytoplasm] => H+ [cytoplasm] + ADP [cytoplasm] + Phosphate [cytoplasm] + Ornithine [cytoplasm]. Ornithine transport via ABC system (periplasm) (EC 3.6.3.21), encoded by fig|222.466.peg.3794 and fig|222.466.peg.2367 and fig|222.466.peg.2368.
- ATP [cytoplasm] + Adenosylcobalamin [periplasm] + H2O [cytoplasm] => Adenosylcobalamin [cytoplasm] + H+ [cytoplasm] + ADP [cytoplasm] + Phosphate [cytoplasm]. Adenosylcobalamin transport via ABC system (periplasm), encoded by fig|222.466.peg.2390 and fig|222.466.peg.2391.
- ATP [cytoplasm] + L-Carnitine [periplasm] + H2O [cytoplasm] => H+ [cytoplasm] + ADP [cytoplasm] + Phosphate [cytoplasm] + L-Carnitine [cytoplasm]. L-carnitine transport via ABC system (periplasm), encoded by fig|222.466.peg.2812 and fig|222.466.peg.2811.
- Crotonobetaine [periplasm] + ATP [cytoplasm] + H2O [cytoplasm] => H+ [cytoplasm] + Crotonobetaine [cytoplasm] + ADP [cytoplasm] + Phosphate [cytoplasm]. Crotonobetaine transport via ABC system (periplasm), encoded by (fig|222.466.peg.2810 or fig|222.466.peg.6818) and fig|222.466.peg.2812.
- H+ [periplasm] + D-Fructuronate [periplasm] <=> H+ [cytoplasm] + D-Fructuronate [cytoplasm]. D-fructuronate transport via proton symport, reversible (periplasm), encoded by fig|222.466.peg.790.
- ATP [cytoplasm] + D-Ribose [periplasm] + H2O [cytoplasm] => H+ [cytoplasm] + D-Ribose [cytoplasm] + ADP [cytoplasm] + Phosphate [cytoplasm]. D-ribose transport via ABC system (periplasm) (EC 3.6.3.17), encoded by fig|222.466.peg.2819 and fig|222.466.peg.2820.
- H+ [periplasm] + (R)-Glycerate [periplasm] <=> H+ [cytoplasm] + (R)-Glycerate [cytoplasm]. D-glycerate transport via proton symport, reversible (periplasm), encoded by fig|222.466.peg.1677 or fig|222.466.peg.1677.
- H+ [periplasm] + S-Methyl-L-methionine [periplasm] => H+ [cytoplasm] + S-Methyl-L-methionine [cytoplasm]. S-methylmethionine permease (periplasm), encoded by fig|222.466.peg.5162.
- Sodium [periplasm] + Glycolate [periplasm] => Glycolate [cytoplasm] + Sodium [cytoplasm]. Glycolate transport via sodium symport (periplasm), encoded by fig|222.466.peg.7090.
- H+ [periplasm] + Glycolate [periplasm] <=> H+ [cytoplasm] + Glycolate [cytoplasm]. Glycolate transport via proton symport, reversible (periplasm), no gene assigned.
- Glycerol [cytoplasm] <=> Glycerol [periplasm]. Glycerol transport via channel (periplasm), no gene assigned.
- H2O [periplasm] <=> H2O [cytoplasm]. H2O transport via diffusion (periplasm), encoded by fig|222.466.peg.3841.
- ATP [cytoplasm] + L-Glutamine [periplasm] + H2O [cytoplasm] => H+ [cytoplasm] + ADP [cytoplasm] + Phosphate [cytoplasm] + L-Glutamine [cytoplasm]. L-glutamine transport via ABC system (periplasm) (EC 3.6.3.21), encoded by fig|222.466.peg.5185 and fig|222.466.peg.5184 and fig|222.466.peg.5186.
- ATP [cytoplasm] + H2O [cytoplasm] + L-Glutamate [periplasm] => H+ [cytoplasm] + ADP [cytoplasm] + Phosphate [cytoplasm] + L-Glutamate [cytoplasm]. L-glutamate transport via ABC system (periplasm) (EC 3.6.3.21), encoded by fig|222.466.peg.992 and fig|222.466.peg.994 and fig|222.466.peg.993 and fig|222.466.peg.991.
- 4-Aminobutanoate [cytoplasm] + L-Glutamate [periplasm] <=> 4-Aminobutanoate [periplasm] + L-Glutamate [cytoplasm]. 4-aminobutyrate/glutamate antiport (periplasm), encoded by fig|222.466.peg.2373.
- H+ [periplasm] + 4-Aminobutanoate [periplasm] => H+ [cytoplasm] + 4-Aminobutanoate [cytoplasm]. 4-aminobutyrate transport in via proton symport (periplasm), encoded by fig|222.466.peg.3371.
- H+ [periplasm] + L-Glutamate [periplasm] <=> H+ [cytoplasm] + L-Glutamate [cytoplasm]. L-glutamate transport via proton symport, reversible (periplasm), encoded by fig|222.466.peg.6182.
- L-Histidine [periplasm] + ATP [cytoplasm] + H2O [cytoplasm] => H+ [cytoplasm] + ADP [cytoplasm] + Phosphate [cytoplasm] + L-Histidine [cytoplasm]. L-histidine transport via ABC system (periplasm) (EC 3.6.3.21), encoded by (fig|222.466.peg.3794 and fig|222.466.peg.2367) or fig|222.466.peg.2368 or fig|222.466.peg.2366.
- Sodium [periplasm] + L-Glutamate [periplasm] => L-Glutamate [cytoplasm] + Sodium [cytoplasm]. Na+/glutamate symport (periplasm), encoded by fig|222.466.peg.70.
- D-Glyceraldehyde [periplasm] <=> D-Glyceraldehyde [cytoplasm]. Glyceraldehyde facilitated diffusion (periplasm), encoded by fig|222.466.peg.3841.
- 1,4-alpha-D-glucan [periplasm] + ATP [cytoplasm] + H2O [cytoplasm] => H+ [cytoplasm] + ADP [cytoplasm] + Phosphate [cytoplasm] + 1,4-alpha-D-glucan [cytoplasm]. 1,4-alpha-D-glucan transport via ABC system (periplasm), encoded by fig|222.466.peg.5104 and fig|222.466.peg.5102.
- H+ [periplasm] + D-Galacturonate [periplasm] <=> H+ [cytoplasm] + D-Galacturonate [cytoplasm]. D-galacturonate transport via proton symport, reversible (periplasm), encoded by fig|222.466.peg.1677 or fig|222.466.peg.1979.
- H+ [periplasm] + D-Gluconate [periplasm] <=> H+ [cytoplasm] + D-Gluconate [cytoplasm]. D-gluconate transport via proton symport, reversible (periplasm), encoded by fig|222.466.peg.790.
- Phosphoenolpyruvate [cytoplasm] + D-Glucose [periplasm] => D-Glucose 6-phosphate [cytoplasm] + Pyruvate [cytoplasm]. D-glucose transport via PEP:Pyr PTS (periplasm), encoded by fig|222.466.peg.5901.
- H+ [periplasm] + D-Glucarate [periplasm] <=> H+ [cytoplasm] + D-Glucarate [cytoplasm]. D-glucarate transport via proton symport, reversible (periplasm), encoded by fig|222.466.peg.1677.
- Urea [periplasm] <=> Urea [cytoplasm]. Urea transport via facilitate diffusion (periplasm), encoded by fig|222.466.peg.4629.
- H+ [periplasm] + Xanthine [periplasm] => H+ [cytoplasm] + Xanthine [cytoplasm]. Xanthine transport in via proton symport (periplasm), encoded by fig|222.466.peg.1669.
- ATP [cytoplasm] + H2O [cytoplasm] + Glycerol 3-phosphate [periplasm] => H+ [cytoplasm] + Glycerol 3-phosphate [cytoplasm] + ADP [cytoplasm] + Phosphate [cytoplasm]. Sn-Glycerol 3-phosphate transport via ABC system (periplasm) (EC 3.6.3.20), encoded by fig|222.466.peg.5100 and fig|222.466.peg.5104 and fig|222.466.peg.5103 and fig|222.466.peg.5102.
- H+ [periplasm] + D-Glucuronate [periplasm] <=> H+ [cytoplasm] + D-Glucuronate [cytoplasm]. D-glucuronate transport via proton symport, reversible (periplasm), encoded by fig|222.466.peg.3200.
- Phosphoenolpyruvate [cytoplasm] + N-Acetylmuramate [periplasm] => N-acetylmuramate 6-phosphate [cytoplasm] + Pyruvate [cytoplasm]. N-acetylmuramate transport via PEP:Pyr PTS (periplasm), encoded by fig|222.466.peg.5901.
- D-Galactose [periplasm] + ATP [cytoplasm] + H2O [cytoplasm] => H+ [cytoplasm] + ADP [cytoplasm] + Phosphate [cytoplasm] + D-Galactose [cytoplasm]. D-galactose transport via ABC system (periplasm) (EC 3.6.3.17), encoded by fig|222.466.peg.2819 and fig|222.466.peg.2820.
- H+ [periplasm] + Guanine [periplasm] => H+ [cytoplasm] + Guanine [cytoplasm]. Guanine transport in via proton symport (periplasm), encoded by fig|222.466.peg.1669.
- ATP [cytoplasm] + Aerobactin [periplasm] + H2O [cytoplasm] => H+ [cytoplasm] + ADP [cytoplasm] + Phosphate [cytoplasm] + Aerobactin [cytoplasm]. Aerobactin transport via ABC system (periplasm), encoded by fig|222.466.peg.2390 or fig|222.466.peg.4791.
- Arsenite [cytoplasm] + ATP [cytoplasm] + H2O [cytoplasm] => H+ [cytoplasm] + ADP [cytoplasm] + Phosphate [cytoplasm] + Arsenite [periplasm]. Arsenite efflux via ATP hydrolysis (periplasm) (EC 3.6.3.16), encoded by fig|222.466.peg.2953.
- Hydrogen sulfide [cytoplasm] => Hydrogen sulfide [periplasm]. H2s transport (periplasm), spontaneous (no gene).
- Phosphoenolpyruvate [cytoplasm] + Cellobiose [extracellular] => 6-Phospho-beta-D-glucosyl-(1,4)-D-glucose [cytoplasm] + Pyruvate [cytoplasm]. Cellobiose transport via PEPPyr PTS, encoded by fig|222.466.peg.5901 and fig|222.466.peg.2297.
- D-Mannose [periplasm] + Phosphoenolpyruvate [cytoplasm] => D-Mannose 6-phosphate [cytoplasm] + Pyruvate [cytoplasm]. D-mannose transport via PEP:Pyr PTS (periplasm), encoded by fig|222.466.peg.5901.
- Maltose [periplasm] + Phosphoenolpyruvate [cytoplasm] => Maltose 6'-phosphate [cytoplasm] + Pyruvate [cytoplasm]. Maltose transport via PEP:Pyr PTS (periplasm), encoded by fig|222.466.peg.5901.
- ATP [cytoplasm] + H2O [cytoplasm] + D-Glucose [periplasm] => H+ [cytoplasm] + ADP [cytoplasm] + Phosphate [cytoplasm] + D-Glucose [cytoplasm]. D-glucose transport via ABC system (periplasm) (EC 3.6.3.17), encoded by fig|222.466.peg.2820 and fig|222.466.peg.2819.
- H+ [periplasm] + L-Homoserine [cytoplasm] => H+ [cytoplasm] + L-Homoserine [periplasm]. L-homoserineserine efflux via proton symport, encoded by fig|222.466.peg.1511 or fig|222.466.peg.1515 or fig|222.466.peg.882 or fig|222.466.peg.846 or fig|222.466.peg.814 or fig|222.466.peg.50 or fig|222.466.peg.5785 or fig|222.466.peg.3554 or fig|222.466.peg.3033 or fig|222.466.peg.1515 or fig|222.466.peg.1441 or fig|222.466.peg.1441.
- O-Acetyl-L-serine [cytoplasm] => O-Acetyl-L-serine [periplasm]. O-Acetyl-L-serine export via facilitated transport, encoded by fig|222.466.peg.50 or fig|222.466.peg.989.
- ATP [cytoplasm] + H2O [cytoplasm] + Glycerophosphoglycerol [periplasm] => Glycerophosphoglycerol [cytoplasm] + H+ [cytoplasm] + ADP [cytoplasm] + Phosphate [cytoplasm]. Sn-glycerol-3-phosphoglycerol transport via ABC system (periplasm), encoded by fig|222.466.peg.5100 and fig|222.466.peg.5104 and fig|222.466.peg.5103 and fig|222.466.peg.5102.
- ATP [cytoplasm] + H2O [cytoplasm] + Sn-Glycero-3-phospho-1-inositol [periplasm] => H+ [cytoplasm] + ADP [cytoplasm] + Phosphate [cytoplasm] + Sn-Glycero-3-phospho-1-inositol [cytoplasm]. Sn-glycerol-3-phosphoethanolamine transport via ABC system (periplasm), encoded by fig|222.466.peg.5100 and fig|222.466.peg.5104 and fig|222.466.peg.5103 and fig|222.466.peg.5102.
- ATP [cytoplasm] + H2O [cytoplasm] + Glycerophosphoserine [periplasm] => Glycerophosphoserine [cytoplasm] + H+ [cytoplasm] + ADP [cytoplasm] + Phosphate [cytoplasm]. Sn-glycerol-3-phosphoserine transport via ABC system (periplasm), encoded by fig|222.466.peg.5100 and fig|222.466.peg.5104 and fig|222.466.peg.5103 and fig|222.466.peg.5102.
- Phosphatidylglycerol (dihexadec-9-enoyl, n-C16:1) [cytoplasm] + ATP [cytoplasm] + H2O [cytoplasm] => H+ [cytoplasm] + ADP [cytoplasm] + Phosphate [cytoplasm] + Phosphatidylglycerol (dihexadec-9-enoyl, n-C16:1) [periplasm]. Phosphatidylglycerol transport via ABC system (n-C16:1, periplasm), encoded by fig|222.466.peg.6193.
- ATP [cytoplasm] + H2O [cytoplasm] + Phosphatidylglycerophosphate (didodecanoyl, n-C12:0) [cytoplasm] => H+ [cytoplasm] + ADP [cytoplasm] + Phosphate [cytoplasm] + Phosphatidylglycerophosphate (didodecanoyl, n-C12:0) [periplasm]. Phosphatidylglycerophosphate transport via ABC system (n-C12:0, periplasm), encoded by fig|222.466.peg.6193.
- ATP [cytoplasm] + Phosphatidylglycerophosphate (dihexadec-9-enoyl, n-C16:1) [cytoplasm] + H2O [cytoplasm] => H+ [cytoplasm] + ADP [cytoplasm] + Phosphate [cytoplasm] + Phosphatidylglycerophosphate (dihexadec-9-enoyl, n-C16:1) [periplasm]. Phosphatidylglycerophosphate transport via ABC system (n-C16:1, periplasm), encoded by fig|222.466.peg.6193.
- ATP [cytoplasm] + H2O [cytoplasm] + Phosphatidylglycerophosphate (dioctadec-11-enoyl, n-C18:1) [cytoplasm] => H+ [cytoplasm] + ADP [cytoplasm] + Phosphate [cytoplasm] + Phosphatidylglycerophosphate (dioctadec-11-enoyl, n-C18:1) [periplasm]. Phosphatidylglycerophosphate transport via ABC system (n-C18:1, periplasm), encoded by fig|222.466.peg.6193.
- ATP [cytoplasm] + H2O [cytoplasm] + 1,2-didodecanoyl-sn-glycerol 3-phosphate [cytoplasm] => H+ [cytoplasm] + ADP [cytoplasm] + Phosphate [cytoplasm] + 1,2-didodecanoyl-sn-glycerol 3-phosphate [periplasm]. Phosphatidate transport via ABC system (n-C12:0, periplasm), encoded by fig|222.466.peg.6193.
- 1,2-dihexadecanoyl-sn-glycerol 3-phosphate [cytoplasm] + ATP [cytoplasm] + H2O [cytoplasm] => H+ [cytoplasm] + ADP [cytoplasm] + Phosphate [cytoplasm] + 1,2-dihexadecanoyl-sn-glycerol 3-phosphate [periplasm]. Phosphatidate transport via ABC system (n-C16:0, periplasm), encoded by fig|222.466.peg.6193.
- H+ [periplasm] + Hexanoate (n-C6:0) [periplasm] <=> H+ [cytoplasm] + Hexanoate (n-C6:0) [cytoplasm]. Hexanoate transport via proton symport, reversible (periplasm), encoded by fig|222.466.peg.1564.
- Sn-Glycero-3-phosphoethanolamine [periplasm] + ATP [cytoplasm] + H2O [cytoplasm] => H+ [cytoplasm] + ADP [cytoplasm] + Phosphate [cytoplasm] + Sn-Glycero-3-phosphoethanolamine [cytoplasm]. Sn-glycerol-3-phosphoethanolamine transport via ABC system (periplasm), encoded by (fig|222.466.peg.831 or fig|222.466.peg.5100) and (fig|222.466.peg.828 or fig|222.466.peg.5104) and fig|222.466.peg.5103 and fig|222.466.peg.5102.
- ATP [cytoplasm] + Sn-Glycero-3-phosphocholine [periplasm] + H2O [cytoplasm] => H+ [cytoplasm] + Sn-Glycero-3-phosphocholine [cytoplasm] + ADP [cytoplasm] + Phosphate [cytoplasm]. Sn-glycerol-3-phosphocholine transport via ABC system (periplasm), encoded by (fig|222.466.peg.831 or fig|222.466.peg.5100) and (fig|222.466.peg.828 or fig|222.466.peg.5104) and fig|222.466.peg.5103 and fig|222.466.peg.5102.
- 1,2-dioctadec-11-enoyl-sn-glycerol 3-phosphate [cytoplasm] + ATP [cytoplasm] + H2O [cytoplasm] => H+ [cytoplasm] + ADP [cytoplasm] + Phosphate [cytoplasm] + 1,2-dioctadec-11-enoyl-sn-glycerol 3-phosphate [periplasm]. Phosphatidate transport via ABC system (n-C18:1, periplasm), encoded by fig|222.466.peg.6193.
- ATP [cytoplasm] + Phosphatidylglycerol (dihexadecanoyl, n-C16:0) [cytoplasm] + H2O [cytoplasm] => H+ [cytoplasm] + ADP [cytoplasm] + Phosphate [cytoplasm] + Phosphatidylglycerol (dihexadecanoyl, n-C16:0) [periplasm]. Phosphatidylglycerol transport via ABC system (n-C16:0, periplasm), encoded by fig|222.466.peg.6193.
- Phosphoenolpyruvate [cytoplasm] + D-Fructose [periplasm] => D-Fructose 6-phosphate [cytoplasm] + Pyruvate [cytoplasm]. Fructose transport via PEP:Pyr PTS (f6p generating) (periplasm), encoded by fig|222.466.peg.5901.
- ATP [cytoplasm] + Phosphatidylglycerophosphate (ditetradecanoyl, n-C14:0) [cytoplasm] + H2O [cytoplasm] => H+ [cytoplasm] + ADP [cytoplasm] + Phosphate [cytoplasm] + Phosphatidylglycerophosphate (ditetradecanoyl, n-C14:0) [periplasm]. Phosphatidylglycerophosphate transport via ABC system (n-C14:0, periplasm), encoded by fig|222.466.peg.6193.
- Hydrogen [periplasm] <=> Hydrogen [cytoplasm]. Hydrogen transport diffusion (periplasm), spontaneous (no gene).
- Phosphoenolpyruvate [cytoplasm] + D-Glucosamine [periplasm] => D-Glucosamine 6-phosphate [cytoplasm] + Pyruvate [cytoplasm]. D-glucosamine transport via PEP:Pyr PTS (periplasm), encoded by fig|222.466.peg.5901.
- ATP [cytoplasm] + H2O [cytoplasm] + KDO(2)-lipid IV(A) [cytoplasm] => H+ [cytoplasm] + ADP [cytoplasm] + Phosphate [cytoplasm] + KDO(2)-lipid IV(A) [periplasm]. KDO(2)-lipid IV A transport via ABC system (periplasm), encoded by fig|222.466.peg.6193.
- ATP [cytoplasm] + Phosphatidylethanolamine (ditetradec-7-enoyl, n-C14:1) [cytoplasm] + H2O [cytoplasm] => H+ [cytoplasm] + ADP [cytoplasm] + Phosphate [cytoplasm] + Phosphatidylethanolamine (ditetradec-7-enoyl, n-C14:1) [periplasm]. Phosphatidylethanolamine transport via ABC system (n-C14:1, periplasm), encoded by fig|222.466.peg.6193.
- ATP [cytoplasm] + Phosphatidylethanolamine (dihexadecanoyl, n-C16:0) [cytoplasm] + H2O [cytoplasm] => H+ [cytoplasm] + ADP [cytoplasm] + Phosphate [cytoplasm] + Phosphatidylethanolamine (dihexadecanoyl, n-C16:0) [periplasm]. Phosphatidylethanolamine transport via ABC system (n-C16:0, periplasm), encoded by fig|222.466.peg.6193.
- ATP [cytoplasm] + H2O [cytoplasm] + Phosphatidylethanolamine (dihexadec-9enoyl, n-C16:1) [cytoplasm] => H+ [cytoplasm] + ADP [cytoplasm] + Phosphate [cytoplasm] + Phosphatidylethanolamine (dihexadec-9enoyl, n-C16:1) [periplasm]. Phosphatidylethanolamine transport via ABC system (n-C16:1, periplasm), encoded by fig|222.466.peg.6193.
- ATP [cytoplasm] + H2O [cytoplasm] + Phosphatidylglycerol (ditetradecanoyl, n-C14:0) [cytoplasm] => H+ [cytoplasm] + ADP [cytoplasm] + Phosphate [cytoplasm] + Phosphatidylglycerol (ditetradecanoyl, n-C14:0) [periplasm]. Phosphatidylglycerol transport via ABC system (n-C14:0, periplasm), encoded by fig|222.466.peg.6193.

Subsystem: Transport, Inner Membrane